One subsystem of EMBL GEMs Prevotella enoeca F0113, a genome-scale metabolic model of Prevotella enoeca F0113: 21 reactions and 22 genes.
The model file names no subsystems; reactions are grouped by the subsystem or pathway that their identifiers have in BiGG, VMH, KEGG or MetaCyc, so a group may be only a fragment of its pathway.

- L-Aspartate + GTP + IMP → N6-(1,2-Dicarboxyethyl)-AMP + GDP + 2 H+ + Phosphate in the cytosol. Adenylosuccinate synthase (EC 6.3.4.4), encoded by WP_025065903.1.
- N6-(1,2-Dicarboxyethyl)-AMP ⇌ AMP + Fumarate in the cytosol. Adenylsuccinate lyase (EC 4.3.2.2), encoded by WP_060544429.1.
- (S)-2-[5-Amino-1-(5-phospho-D-ribosyl)imidazole-4-carboxamido]succinate ⇌ 5-Amino-1-(5-Phospho-D-ribosyl)imidazole-4-carboxamide + Fumarate in the cytosol. Adenylosuccinate lyase (EC 4.3.2.2), encoded by WP_060544429.1.
- 10-Formyltetrahydrofolate + 5-Amino-1-(5-Phospho-D-ribosyl)imidazole-4-carboxamide ⇌ 5-Formamido-1-(5-phospho-D-ribosyl)imidazole-4-carboxamide + 5,6,7,8-Tetrahydrofolate in the cytosol. Phosphoribosylaminoimidazolecarboxamide formyltransferase (EC 2.1.2.3), encoded by WP_025065047.1 or WP_081784173.1.
- H2O + IMP ⇌ 5-Formamido-1-(5-phospho-D-ribosyl)imidazole-4-carboxamide in the cytosol. IMP cyclohydrolase (EC 3.5.4.10), encoded by WP_025065047.1 or WP_081784173.1.
- 10-Formyltetrahydrofolate + N1-(5-Phospho-D-ribosyl)glycinamide ⇌ N2-Formyl-N1-(5-phospho-D-ribosyl)glycinamide + H+ + 5,6,7,8-Tetrahydrofolate in the cytosol. Phosphoribosylglycinamide formyltransferase (EC 2.1.2.2), encoded by WP_060544180.1.
- ATP + N2-Formyl-N1-(5-phospho-D-ribosyl)glycinamide + L-Glutamine + H2O → ADP + 2-(Formamido)-N1-(5-phospho-D-ribosyl)acetamidine + L-Glutamate + H+ + Phosphate in the cytosol. Phosphoribosylformylglycinamidine synthase (EC 6.3.5.3), encoded by WP_025065193.1.
- ATP + 2-(Formamido)-N1-(5-phospho-D-ribosyl)acetamidine → ADP + 5-amino-1-(5-phospho-D-ribosyl)imidazole + 2 H+ + Phosphate in the cytosol. Phosphoribosylaminoimidazole synthase (EC 6.3.3.1), encoded by WP_025065540.1.
- L-Aspartate + Carbamoyl phosphate → N-Carbamoyl-L-aspartate + H+ + Phosphate in the cytosol. Aspartate carbamoyltransferase (EC 2.1.3.2), encoded by WP_025066112.1 or WP_060544319.1 or (WP_025066447.1 and WP_060544319.1).
- (S)-Dihydroorotate + H2O ⇌ N-Carbamoyl-L-aspartate + H+ in the cytosol. Dihydroorotase (EC 3.5.2.3), encoded by WP_025066112.1 or WP_025066450.1.
- ATP + L-Glutamine + H2O + UTP → ADP + CTP + L-Glutamate + 2 H+ + Phosphate in the cytosol. CTP synthase (glutamine) (EC 6.3.4.2), encoded by WP_025065616.1.
- (S)-Dihydroorotate + Menaquinone 8 → Menaquinol 8 + Orotate in the cytosol. Dihydroorotic acid (menaquinone-8), encoded by WP_025066254.1 and WP_060544347.1.
- Orotidine 5'-phosphate + Diphosphate ⇌ Orotate + 5-Phospho-alpha-D-ribose 1-diphosphate in the cytosol. Orotate phosphoribosyltransferase (EC 2.4.2.10), encoded by WP_025064994.1.
- L-Glutamine + H2O + 5-Phospho-alpha-D-ribose 1-diphosphate → L-Glutamate + Diphosphate + 5-Phospho-beta-D-ribosylamine in the cytosol. Glutamine phosphoribosyldiphosphate amidotransferase (EC 2.4.2.14), encoded by WP_060544232.1.
- ATP + Glycine + 5-Phospho-beta-D-ribosylamine ⇌ ADP + N1-(5-Phospho-D-ribosyl)glycinamide + H+ + Phosphate in the cytosol. Phosphoribosylglycinamide synthase (EC 6.3.4.13), encoded by WP_025066291.1.
- H2O + IMP + Nicotinamide adenine dinucleotide → H+ + Nicotinamide adenine dinucleotide - reduced + Xanthosine 5'-phosphate in the cytosol. IMP dehydrogenase (EC 1.1.1.205), encoded by WP_025065270.1.
- ATP + Ammonium + Xanthosine 5'-phosphate → AMP + GMP + 2 H+ + Diphosphate in the cytosol. GMP synthase (EC 6.3.5.2), encoded by WP_025066011.1.
- DATP + GMP ⇌ DADP + GDP in the cytosol. Guanylate kinase  GMPdATP (EC 2.7.4.8), encoded by WP_051559066.1.
- ATP + L-Glutamine + H2O + Xanthosine 5'-phosphate → AMP + L-Glutamate + GMP + 2 H+ + Diphosphate in the cytosol. GMP synthase (EC 6.3.5.2), encoded by WP_025066011.1.
- H+ + Orotidine 5'-phosphate → CO2 + UMP in the cytosol. Orotidine-5'-phosphate decarboxylase (EC 4.1.1.23), encoded by WP_025065538.1.
- 5-amino-1-(5-phospho-D-ribosyl)imidazole-4-carboxylate + L-Aspartate + ATP → (S)-2-[5-Amino-1-(5-phospho-D-ribosyl)imidazole-4-carboxamido]succinate + ADP + H+ + Phosphate in the cytosol. Phosphoribosylaminoimidazolesuccinocarboxamide synthase (EC 6.3.2.6), encoded by WP_025065543.1.

Subsystem: Purine and Pyrimidine Biosynthesis